Path2Models BMID000000141968: Biosynthesis of type II polyketide products
Organism: Rahnella aquatilis HX2
1 reaction and 1 gene.
The model assigns no subsystems; reactions are grouped by the KEGG pathway of their KEGG reaction, so a group may be only a fragment of its pathway. Arrows are two-way because the pipeline did not curate directions.

reaction | equation | compartment | EC | gene rule | PMID
FMNH2:NAD+ oxidoreductase | 2 H(+) + NADH(2-) + flavin mononucleotide <=> FMNH2 + NAD(+) | intracellular | 1.5.1.-, 1.5.1.29, 1.5.1.39, 1.5.1.41, 1.5.1.42 | Q7S_07430 | -